AGORA2 Lachnoclostridium nov ERR2230092: Tryptophan metabolism
Organism: Lachnoclostridium nov ERR2230092
8 reactions and 7 genes.
Reactions are grouped by the subsystem they have in other AGORA2 strains.

reaction | equation | compartment | EC | gene rule | PMID
ANS: anthranilate synthase | chorismate + L-glutamine => anthranilate + L-glutamate + H+ + Pyruvate | cytoplasm | 4.1.3.27 | ERR2230092.contigs.RAST.CDS.2810 and ERR2230092.contigs.RAST.CDS.2811 | -
ANPRT: anthranilate phosphoribosyltransferase | anthranilate + 5-Phospho-alpha-D-ribose 1-diphosphate => Diphosphate + N-(5-Phospho-D-ribosyl)anthranilate | cytoplasm | 2.4.2.18 | ERR2230092.contigs.RAST.CDS.2812 | -
PRAI: phosphoribosylanthranilate isomerase | N-(5-Phospho-D-ribosyl)anthranilate <=> 1-(2-Carboxyphenylamino)-1-deoxy-D-ribulose 5-phosphate | cytoplasm | 5.3.1.24 | ERR2230092.contigs.RAST.CDS.2814 | -
IGPS: indole-3-glycerol-phosphate synthase | 1-(2-Carboxyphenylamino)-1-deoxy-D-ribulose 5-phosphate + H+ => C-(3-Indolyl)-glycerol 3-phosphate + CO2 + H2O | cytoplasm | 4.1.1.48 | ERR2230092.contigs.RAST.CDS.2813 | -
TRPS1: tryptophan synthase (indoleglycerol phosphate) | C-(3-Indolyl)-glycerol 3-phosphate + L-serine => Glyceraldehyde 3-phosphate + H2O + L-tryptophan | cytoplasm | 4.2.1.20 | ERR2230092.contigs.RAST.CDS.2816 and ERR2230092.contigs.RAST.CDS.2815 | -
TRPS3r: (1S,2R)-1-C-(indol-3-yl)glycerol 3-phosphate | C-(3-Indolyl)-glycerol 3-phosphate <=> Glyceraldehyde 3-phosphate + Indole | cytoplasm | 4.2.1.20 | ERR2230092.contigs.RAST.CDS.2816 and ERR2230092.contigs.RAST.CDS.2815 | -
TRPS2: tryptophan synthase (indole) | Indole + L-serine => H2O + L-tryptophan | cytoplasm | 4.2.1.122, 4.2.1.20 | ERR2230092.contigs.RAST.CDS.2816 and ERR2230092.contigs.RAST.CDS.2815 | -
ANS2: anthranilate synthase 2 | chorismate + Ammonium => anthranilate + H2O + H+ + Pyruvate | cytoplasm | 4.1.3.27 | ERR2230092.contigs.RAST.CDS.2810 and ERR2230092.contigs.RAST.CDS.2811 | -

Genes: ERR2230092.contigs.RAST.CDS.2812, ERR2230092.contigs.RAST.CDS.2810, ERR2230092.contigs.RAST.CDS.2811, ERR2230092.contigs.RAST.CDS.2813, ERR2230092.contigs.RAST.CDS.2814, ERR2230092.contigs.RAST.CDS.2816, ERR2230092.contigs.RAST.CDS.2815